One subsystem of 1196189.3 (emmamglass/PATHGENN), a genome-scale metabolic model of Listeria monocytogenes serotype 1/2a str. 10-1046: 14 reactions and 11 genes.
The model file names no subsystems; reactions are grouped by the subsystem or pathway that their identifiers have in BiGG, VMH, KEGG or MetaCyc, so a group may be only a fragment of its pathway.
The model names genes by KEGG entries, such as lmo:lmo1933. These are probably homologs, not this organism's own genes.

- H2O + GTP → Formamidopyrimidine nucleoside triphosphate + H+ in the cytosol. Gtp 8,9-Hydrolase (EC 3.5.4.16), encoded by lmo:lmo1933 or fmo:C4N19_01830.
- H2O + Formamidopyrimidine nucleoside triphosphate ⇌ Formate + 2,5-Diaminopyrimidine nucleoside triphosphate + H+ in the cytosol. Formamidopyrimidine Nucleoside Triphosphate Amidohydrolase (EC 3.5.4.16), encoded by lmo:lmo1933 or fmo:C4N19_01830.
- 2,5-Diaminopyrimidine nucleoside triphosphate ⇌ 2,5-Diamino-6-(5'-triphosphoryl-3',4'-trihydroxy-2'-oxopentyl)- amino-4-oxopyrimidine in the cytosol. 2,5-Diaminopyrimidine Nucleoside Triphosphate Mutase (EC 3.5.4.16), encoded by lmo:lmo1933 or fmo:C4N19_01830.
- 2,5-Diamino-6-(5'-triphosphoryl-3',4'-trihydroxy-2'-oxopentyl)- amino-4-oxopyrimidine → 7,8-Dihydroneopterin 3'-triphosphate + H2O in the cytosol. 2-Amino-4-Hydroxy-6-(Erythro-1,2,3-Trihydroxypropyl) Dihydropteridine Triphosphate Hydrolase (EC 3.5.4.16), encoded by lmo:lmo1933 or fmo:C4N19_01830.
- H2O + 7,8-Dihydroneopterin 3'-triphosphate → Dihydroneopterin phosphate + PPi + H+ in the cytosol. Dihydroneopterin triphosphate pyrophosphatase (EC 3.6.1.-, 3.6.1.67), encoded by nit:NAL212_2038.
- 3 H2O + 7,8-Dihydroneopterin 3'-triphosphate → Dihydroneopterin + 3 Phosphate + 2 H+ in the cytosol. 2-Amino-4-Hydroxy-6-(Erythro-1,2,3-Trihydroxypropyl) Dihydropteridine Triphosphate Phosphohydrolase (Alkaline Optimum) (EC 3.1.3.1), encoded by llm:llmg_1854.
- Dihydroneopterin ⇌ Glycolaldehyde + 6-hydroxymethyl dihydropterin in the cytosol. Dihydroneopterin Aldolase (EC 4.1.2.25), encoded by lmo:lmo0225.
- 6-hydroxymethyl dihydropterin + ABEE ⇌ H2O + Dihydropteroate in the cytosol. 2-Amino-4-hydroxy-6-hydroxymethyl-7,8-dihydropteridine:4- (EC 2.5.1.15), encoded by lmn:LM5578_2793.
- Dihydropteroate + ATP + L-Glutamate → Dihydrofolate + ADP + Phosphate + H+ in the cytosol. 7,8-dihydrofolate synthetase (EC 6.3.2.12, 6.3.2.17), encoded by lmn:LM5578_1697.
- ATP + 6-hydroxymethyl dihydropterin ⇌ AMP + 2 H+ + 2-Amino-4-hydroxy-6-hydroxymethyl-7-8-dihydropteridinediphosphate in the cytosol. 2-amino-4-hydroxy-6-hydroxymethyldihydropteridine diphosphokinase (EC 2.7.6.3), encoded by lmo:lmo0226.
- 2-Amino-4-hydroxy-6-hydroxymethyl-7-8-dihydropteridinediphosphate + ABEE → PPi + Dihydropteroate in the cytosol. (2-amino-4-hydroxy-7,8-dihydropteridin-6-yl)methyl-diphosphate:4-aminobenzoate 2-amino-4-hydroxydihydropteridine-6-methenyltransferase (EC 2.5.1.15), encoded by lmn:LM5578_2793.
- L-Glutamine + Chorismate ⇌ ADC + L-Glutamate in the cytosol. Aminodeoxychorismate Synthase (EC 2.6.1.85), encoded by lmn:LM5578_0109 or hco:LOKO_02855.
- ADC → ABEE + Pyruvate + H+ in the cytosol. Aminodeoxychorismate Lyase (EC 4.1.3.38), encoded by lmn:LM5578_0109.
- H2O + GTP → 8-amino-2,12,12-trihydroxy-4,4a,5a,6,9,10,11,11a,12,12a-decahydro-[1,3,2]dioxaphosphinino[4',5':5,6]pyrano[3,2-g]pteridine 2-oxide + PPi + H+ in the cytosol. Molybdenum Cofactor Biosynthesis Protein 1 (EC 4.1.99.18), encoded by lmo:lmo1047.

Genes: lmo:lmo1933, fmo:C4N19_01830, lmn:LM5578_1697, nit:NAL212_2038, lmn:LM5578_0109, hco:LOKO_02855, lmn:LM5578_2793, lmo:lmo1047, llm:llmg_1854, lmo:lmo0225, lmo:lmo0226

Subsystem: Folate biosynthesis